# Metabolic pathways - Cutibacterium granulosum (part 5 of 5)
KEGG pathway cgrn01100
Organism: Cutibacterium granulosum (Prokaryotes > Bacteria > Actinomycetota > Cutibacterium)
Projected from a reference pathway through KEGG orthologs, so not all of it need apply to this organism.

[Further reactions]
- (Indol-3-yl)acetamide <=> Indole-3-acetate. (Indol-3-yl)acetamide + H2O <=> Indole-3-acetate + Ammonia (R03096, EC 3.5.1.4). Catalysed by amidase: nylA.
- 3-Hydroxyanthranilate <=> Cinnavalininate. 2 3-Hydroxyanthranilate + 4 Oxygen <=> Cinnavalininate + 2 Superoxide + 2 Hydrogen peroxide + 2 H+ (R02670, EC 1.11.1.6). Catalysed by catalase: katA (4412665_01353).
- Nicotinate D-ribonucleotide <=> Nicotinate. Nicotinate D-ribonucleotide + Diphosphate + ADP + Orthophosphate <=> Nicotinate + 5-Phospho-alpha-D-ribose 1-diphosphate + ATP + H2O + H+ (R01724, EC 6.3.4.21). Catalysed by nicotinate phosphoribosyltransferase: 4412665_01691.
- Nicotinate D-ribonucleotide <=> Deamino-NAD+. Deamino-NAD+ + H2O <=> AMP + Nicotinate D-ribonucleotide (R03004, EC 3.6.1.22). Catalysed by NAD+ diphosphatase: nudC (4412665_01449).
- Nicotinate D-ribonucleotide <=> Nicotinate D-ribonucleoside. Nicotinate D-ribonucleotide + H2O <=> Nicotinate D-ribonucleoside + Orthophosphate (R03346, EC 3.1.3.5). Catalysed by 5'-nucleotidase: yhcR; 5'-nucleotidase: nagD_1.
- Nicotinate D-ribonucleoside <=> Nicotinate. Nicotinate D-ribonucleoside + Orthophosphate <=> Nicotinate + alpha-D-Ribose 1-phosphate + H+ (R02295, EC 2.4.2.1). Catalysed by purine-nucleoside phosphorylase: punA; purine-nucleoside phosphorylase: deoD.
- NAD+ <=> NADP+. ATP + NAD+ <=> ADP + NADP+ (R00104, EC 2.7.1.23). Catalysed by NAD+ kinase: ppnK (4412665_01513).
- NAD+ <=> NADP+. NADPH + NAD+ + H+ <=> NADP+ + NADH + H+ (R13176, EC 7.1.1.1). Catalysed by proton-translocating NAD(P)+ transhydrogenase subunit alpha: pntA (4412665_00929); proton-translocating NAD(P)+ transhydrogenase subunit beta: pntB (4412665_00930).
- dGDP <=> dGTP. dGTP + Pyruvate <=> dGDP + Phosphoenolpyruvate (R01858, EC 2.7.1.40). Catalysed by pyruvate kinase: pyk.
- dGDP <=> dGMP. ATP + dGMP <=> ADP + dGDP (R02090, EC 2.7.4.8). Catalysed by guanylate kinase: gmk.
- dCDP <=> dCMP. ATP + dCMP <=> ADP + dCDP (R01665, EC 2.7.4.25). Catalysed by CMP/dCMP kinase: cmk.
- Links Enzyme N6-(lipoyl)lysine + 4-Methyl-2-oxopentanoate and [Dihydrolipoyllysine-residue (2-methylpropanoyl)transferase] S-(3-methylbutanoyl)dihydrolipoyllysine. 4-Methyl-2-oxopentanoate + Enzyme N6-(lipoyl)lysine <=> [Dihydrolipoyllysine-residue (2-methylpropanoyl)transferase] S-(3-methylbutanoyl)dihydrolipoyllysine + CO2 (R01702, EC 1.2.4.4). Catalysed by 2-oxoisovalerate dehydrogenase E1 component subunit alpha: pdhA; 2-oxoisovalerate dehydrogenase E1 component subunit beta: pdhB.
- L-Alanine <=> Pyruvate. L-Alanine + NAD+ + H2O <=> Pyruvate + Ammonia + NADH + H+ (R00396, EC 1.4.1.1). Catalysed by alanine dehydrogenase: ald (4412665_00387).
- L-Alanine <=> D-Alanine (R00401, EC 5.1.1.1). Catalysed by alanine racemase: alr_1 (4412665_00325), alr_2 (4412665_00385).
- L-Citrulline <=> L-Arginine. L-Arginine + H2O <=> L-Citrulline + Ammonia (R00552, EC 3.5.3.6). Catalysed by arginine deiminase: arcA (4412665_01718).
- 4-Guanidinobutanamide <=> 4-Guanidinobutanoate. 4-Guanidinobutanamide + H2O <=> 4-Guanidinobutanoate + Ammonia (R03180, EC 3.5.1.4). Catalysed by amidase: nylA.
- Indole <=> L-Tryptophan. L-Serine + Indole <=> L-Tryptophan + H2O (R00674, EC 4.2.1.20). Catalysed by tryptophan synthase beta chain: trpB_1.
- Pyridoxamine phosphate <=> Pyridoxamine. ATP + Pyridoxamine <=> ADP + Pyridoxamine phosphate (R02493, EC 2.7.1.35). Catalysed by pyridoxine kinase: pdxY, pdxK.
- D-Gluconic acid <=> 6-Phospho-D-gluconate. ATP + D-Gluconic acid <=> ADP + 6-Phospho-D-gluconate (R01737, EC 2.7.1.12). Catalysed by gluconokinase: gntK (4412665_00982).
- O-Phospho-L-serine <=> L-Cysteine. O-Phospho-L-serine + Hydrogen sulfide <=> L-Cysteine + Orthophosphate (R07274, EC 2.5.1.47). Catalysed by cysteine synthase: cysK1.
- Tryptamine <=> Indole-3-acetaldehyde. Tryptamine + H2O + Oxygen <=> Indole-3-acetaldehyde + Ammonia + Hydrogen peroxide (R02173, EC 1.4.3.4). Catalysed by monoamine oxidase: puo.
- Thymine <=> Thymidine. Thymidine + Orthophosphate <=> Thymine + 2-Deoxy-D-ribose 1-phosphate (R01570, EC 2.4.2.4). Catalysed by thymidine phosphorylase: pdp (4412665_01492).
- Thymidine <=> dTMP. ATP + Thymidine <=> ADP + dTMP (R01567, EC 2.7.1.21). Catalysed by thymidine kinase: tdk (4412665_01235).
- dTTP <=> dTMP. dTTP + H2O <=> dTMP + Diphosphate (R11323, EC 3.6.1.-). Catalysed by nucleoside triphosphate pyrophosphatase: yhdE.
- Thymidine <=> dTMP. dTMP + H2O <=> Thymidine + Orthophosphate (R01569, EC 3.1.3.5). Catalysed by 5'-nucleotidase: yhcR; 5'-nucleotidase: nagD_1.
- 7,8-Diaminononanoate <=> 8-Amino-7-(carboxyamino)nonanoate. 7,8-Diaminononanoate + CO2 <=> 8-Amino-7-(carboxyamino)nonanoate (R12933, EC 6.3.3.3). Catalysed by dethiobiotin synthetase: bioD.
- Biotin <=> Biotinyl-5'-AMP. ATP + Biotin <=> Diphosphate + Biotinyl-5'-AMP (R01074, EC 6.3.4.15). Catalysed by BirA family transcriptional regulator, biotin operon repressor / biotin---[acetyl-CoA-carboxylase] ligase: birA (4412665_01713).
- Biotinyl-5'-AMP <=> Holo-[carboxylase]. Biotinyl-5'-AMP + Apo-[carboxylase] <=> AMP + Holo-[carboxylase] (R05145, EC 6.3.4.15). Catalysed by BirA family transcriptional regulator, biotin operon repressor / biotin---[acetyl-CoA-carboxylase] ligase: birA.
- ADP-glucose <=> alpha-Maltose 1-phosphate. ADP-glucose + D-Glucose 1-phosphate <=> ADP + alpha-Maltose 1-phosphate (R11530, EC 2.4.1.342). Catalysed by alpha-maltose-1-phosphate synthase: glgA (4412665_00939).
- alpha-Maltose 1-phosphate <=> Amylose. alpha-Maltose 1-phosphate + Amylose(n) <=> Orthophosphate + Amylose(n+2) (R09994, EC 2.4.99.16). Catalysed by starch synthase (maltosyl-transferring): glgE2 (4412665_01375).
- Starch <=> Dextrin. Starch <=> Dextrin + Maltose (R02112, EC 3.2.1.1). Catalysed by maltose alpha-D-glucosyltransferase / alpha-amylase: treS (4412665_01376).
- Maltodextrin <=> Maltose. Maltodextrin + H2O <=> Maltose (R11262, EC 3.2.1.1). Catalysed by maltose alpha-D-glucosyltransferase / alpha-amylase: treS.
- Maltose <=> D-Glucose. Maltose + H2O <=> 2 D-Glucose (R00028, EC 3.2.1.20). Catalysed by alpha-glucosidase: treA, malL.
- Maltose <=> alpha,alpha-Trehalose (R01557, EC 5.4.99.16). Catalysed by maltose alpha-D-glucosyltransferase / alpha-amylase: treS.
- Maltose <=> D-Glucose. Amylose + n D-Glucose <=> n Maltose (R05196, EC 2.4.1.25). Catalysed by 4-alpha-glucanotransferase: malQ.
- Tetrahydrobiopterin <=> 7,8-Dihydrobiopterin. Tetrahydrobiopterin + NADP+ <=> 7,8-Dihydrobiopterin + NADPH + H+ (R11765, EC 1.5.1.3). Catalysed by dihydrofolate reductase: dhfrIII.
- Tyramine <=> 4-Hydroxyphenylacetaldehyde. Tyramine + H2O + Oxygen <=> 4-Hydroxyphenylacetaldehyde + Ammonia + Hydrogen peroxide (R02382, EC 1.4.3.4). Catalysed by monoamine oxidase: puo.
- Dopamine <=> 3,4-Dihydroxyphenylacetaldehyde. Dopamine + H2O + Oxygen <=> 3,4-Dihydroxyphenylacetaldehyde + Ammonia + Hydrogen peroxide (R04300, EC 1.4.3.4). Catalysed by monoamine oxidase: puo.
- 3-Methoxytyramine <=> 3-Methoxy-4-hydroxyphenylacetaldehyde. 3-Methoxytyramine + H2O + Oxygen <=> 3-Methoxy-4-hydroxyphenylacetaldehyde + Hydrogen peroxide + Ammonia (R04890, EC 1.4.3.4). Catalysed by monoamine oxidase: puo.
- D-Tagatose 6-phosphate <=> D-Tagatose 1,6-bisphosphate. D-Tagatose 6-phosphate + ATP <=> D-Tagatose 1,6-bisphosphate + ADP (R03236, EC 2.7.1.11). Catalysed by 6-phosphofructokinase 1: pfkA_1; 6-phosphofructokinase 2: lacC; ATP-dependent phosphofructokinase / diphosphate-dependent phosphofructokinase: pfkA_2.
- D-Tagatose 6-phosphate <=> D-Tagatose 1,6-bisphosphate. CTP + D-Tagatose 6-phosphate <=> CDP + D-Tagatose 1,6-bisphosphate (R03237, EC 2.7.1.11). Catalysed by 6-phosphofructokinase 1: pfkA_1; 6-phosphofructokinase 2: lacC.
- D-Tagatose 6-phosphate <=> D-Tagatose 1,6-bisphosphate. UTP + D-Tagatose 6-phosphate <=> UDP + D-Tagatose 1,6-bisphosphate (R03238, EC 2.7.1.11). Catalysed by 6-phosphofructokinase 1: pfkA_1; 6-phosphofructokinase 2: lacC.
- D-Tagatose 6-phosphate <=> D-Tagatose 1,6-bisphosphate. ITP + D-Tagatose 6-phosphate <=> IDP + D-Tagatose 1,6-bisphosphate (R03239, EC 2.7.1.11). Catalysed by 6-phosphofructokinase 1: pfkA_1; 6-phosphofructokinase 2: lacC.
- Glycerone <=> Glycerone phosphate. Phosphoenolpyruvate + Glycerone <=> Pyruvate + Glycerone phosphate (R01012, EC 2.7.1.121). Catalysed by phosphoenolpyruvate---glycerone phosphotransferase subunit DhaK: dhaK (4412665_00125); phosphoenolpyruvate---glycerone phosphotransferase subunit DhaL: dhaL (4412665_00126); phosphoenolpyruvate---glycerone phosphotransferase subunit DhaM: dhaM (4412665_00127).
- L-Noradrenaline <=> 3,4-Dihydroxymandelaldehyde. L-Noradrenaline + H2O + Oxygen <=> 3,4-Dihydroxymandelaldehyde + Ammonia + Hydrogen peroxide (R02532, EC 1.4.3.4). Catalysed by monoamine oxidase: puo.
- 3,4-Dihydroxymandelaldehyde <=> L-Adrenaline. L-Adrenaline + H2O + Oxygen <=> 3,4-Dihydroxymandelaldehyde + Methylamine + Hydrogen peroxide (R02919, EC 1.4.3.4). Catalysed by monoamine oxidase: puo.
- L-Metanephrine <=> 3-Methoxy-4-hydroxyphenylglycolaldehyde. L-Metanephrine + H2O + Oxygen <=> 3-Methoxy-4-hydroxyphenylglycolaldehyde + Hydrogen peroxide + Methylamine (R04894, EC 1.4.3.4). Catalysed by monoamine oxidase: puo.
- L-Normetanephrine <=> 3-Methoxy-4-hydroxyphenylglycolaldehyde. L-Normetanephrine + H2O + Oxygen <=> 3-Methoxy-4-hydroxyphenylglycolaldehyde + Ammonia + Hydrogen peroxide (R04893, EC 1.4.3.4). Catalysed by monoamine oxidase: puo.
- Galactitol <=> Galactitol 1-phosphate. Galactitol + Protein N(pi)-phospho-L-histidine <=> Galactitol 1-phosphate + Protein histidine (R05570, EC 2.7.1.200). Catalysed by galactitol PTS system EIIA component: 4412665_00706; galactitol PTS system EIIB component: gatB_1 (4412665_00707).
- sn-Glycerol 3-phosphate <=> Glycerol. sn-Glycerol 3-phosphate + H2O <=> Glycerol + Orthophosphate (R00841, EC 3.1.3.21). Catalysed by glycerol-1-phosphatase: nagD_2 (4412665_01518).
- sn-Glycerol 3-phosphate <=> Glycerol. ATP + Glycerol <=> ADP + sn-Glycerol 3-phosphate (R00847, EC 2.7.1.30). Catalysed by glycerol kinase: glpK (4412665_00404).
- sn-Glycerol 3-phosphate <=> Glycerone phosphate. sn-Glycerol 3-phosphate + FAD <=> Glycerone phosphate + FADH2 (R00848, EC 1.1.5.3). Catalysed by glycerol-3-phosphate dehydrogenase: glpA (4412665_00361); glycerol-3-phosphate dehydrogenase subunit B: glpB (4412665_00360); glycerol-3-phosphate dehydrogenase subunit C: glpC (4412665_00359).
- 1,2-Diacyl-sn-glycerol <=> Phosphatidate. ATP + 1,2-Diacyl-sn-glycerol <=> ADP + Phosphatidate (R02240, EC 2.7.1.107). Catalysed by diacylglycerol kinase (ATP): dagK (4412665_01274).
- N-Acetyl-D-glucosamine 6-phosphate <=> D-Glucosamine 6-phosphate. N-Acetyl-D-glucosamine 6-phosphate + H2O <=> D-Glucosamine 6-phosphate + Acetate (R02059, EC 3.5.1.25). Catalysed by N-acetylglucosamine-6-phosphate deacetylase: nagA (4412665_00824).
- CDP-diacylglycerol <=> Phosphatidylglycerophosphate. CDP-diacylglycerol + sn-Glycerol 3-phosphate <=> CMP + Phosphatidylglycerophosphate (R01801, EC 2.7.8.5). Catalysed by CDP-diacylglycerol---glycerol-3-phosphate 3-phosphatidyltransferase: pgsA2 (4412665_01202), pgsA_1 (4412665_01258).
- CDP-diacylglycerol + Phosphatidylglycerol <=> Cardiolipin. Phosphatidylglycerol + CDP-diacylglycerol <=> Cardiolipin + CMP (R02030, EC 2.7.8.41). Catalysed by cardiolipin synthase (CMP-forming): pgsA_2 (4412665_01261).
- D-Glucose 6-phosphate <=> D-Glucose. ATP + D-Glucose <=> ADP + D-Glucose 6-phosphate (R00299, EC 2.7.1.2). Catalysed by glucokinase: glkA.
- D-Glucose 6-phosphate <=> D-Fructose 6-phosphate (R00771, EC 5.3.1.9). Catalysed by glucose-6-phosphate isomerase: pgi.
- D-Ornithine <=> (2R,4S)-2,4-Diaminopentanoate (R02461, EC 5.4.3.5). Catalysed by D-ornithine 4,5-aminomutase subunit beta: 4412665_00381; D-ornithine 4,5-aminomutase subunit alpha: 4412665_00380.
- (2R,4S)-2,4-Diaminopentanoate <=> 2-Amino-4-oxopentanoic acid. (2R,4S)-2,4-Diaminopentanoate + H2O + NAD+ <=> 2-Amino-4-oxopentanoic acid + Ammonia + NADH + H+ (R04200, EC 1.4.1.12, 1.4.1.26). Catalysed by 2,4-diaminopentanoate dehydrogenase: 4412665_00379.
- (2R,4S)-2,4-Diaminopentanoate <=> 2-Amino-4-oxopentanoic acid. (2R,4S)-2,4-Diaminopentanoate + NADP+ + H2O <=> 2-Amino-4-oxopentanoic acid + NADPH + Ammonia + H+ (R04201, EC 1.4.1.12). Catalysed by 2,4-diaminopentanoate dehydrogenase: 4412665_00379.
- Cys-Gly <=> Glycine + L-Cysteine. Cys-Gly + H2O <=> L-Cysteine + Glycine (R00899, EC 3.4.11.1, 3.4.11.2). Catalysed by leucyl aminopeptidase: pepA (4412665_00988); aminopeptidase N: pepN_1 (4412665_00154), pepN_2 (4412665_01632).
- R-S-Cysteinylglycine <=> S-Substituted L-cysteine. R-S-Cysteinylglycine + H2O <=> S-Substituted L-cysteine + Glycine (R04951, EC 3.4.11.1, 3.4.11.2). Catalysed by leucyl aminopeptidase: pepA; aminopeptidase N: pepN_1, pepN_2.
- Glutathione disulfide <=> Glutathione. Hydrogen peroxide + 2 Glutathione <=> Glutathione disulfide + 2 H2O (R00274, EC 1.11.1.9). Catalysed by glutathione peroxidase: bsaA (4412665_01242).
- Peptide <=> L-Proline. Peptide + H2O <=> L-Proline + Peptide (R00135, EC 3.4.11.5). Catalysed by proline iminopeptidase: pip_2 (4412665_01046).
- 4-Hydroxy-2-oxoglutarate <=> Glyoxylate. 4-Hydroxy-2-oxoglutarate <=> Pyruvate + Glyoxylate (R00470, EC 4.1.3.42). Catalysed by 2-dehydro-3-deoxyphosphogluconate aldolase / (4S)-4-hydroxy-2-oxoglutarate aldolase: 4412665_00615.
- L-Asparagine <=> L-Aspartate. L-Asparagine + H2O <=> L-Aspartate + Ammonia (R00485, EC 3.5.1.1). Catalysed by L-asparaginase: ansA (4412665_00152).
- ITP <=> IMP. ITP + H2O <=> IMP + Diphosphate (R00720, EC 3.6.1.66). Catalysed by XTP/dITP diphosphohydrolase: rdgB.
- ITP <=> IDP. ATP + IDP <=> ADP + ITP (R00722, EC 2.7.4.6). Catalysed by nucleoside-diphosphate kinase: ndkA.
- Ethanol <=> Acetaldehyde. Ethanol + NADP+ <=> Acetaldehyde + NADPH + H+ (R00746, EC 1.1.1.2). Catalysed by alcohol dehydrogenase (NADP+): adhC2 (4412665_01255).
- Dolichyl phosphate D-mannose <=> GDP-mannose + Dolichyl phosphate. GDP-mannose + Dolichyl phosphate <=> GDP + Dolichyl phosphate D-mannose (R01009, EC 2.4.1.83). Catalysed by dolichol-phosphate mannosyltransferase: arnC (4412665_01295).
- D-Ribose <=> D-Ribose 5-phosphate. ATP + D-Ribose <=> ADP + D-Ribose 5-phosphate (R01051, EC 2.7.1.15). Catalysed by ribokinase: rbsK (4412665_00482).
- O-Acetyl-L-homoserine <=> L-Homocysteine. O-Acetyl-L-homoserine + Hydrogen sulfide <=> L-Homocysteine + Acetate (R01287, EC 2.5.1.49). Catalysed by O-acetylhomoserine (thiol)-lyase: metZ.
- Cob(I)alamin <=> Cobamide coenzyme. ATP + Cob(I)alamin <=> Triphosphate + Cobamide coenzyme (R01492, EC 2.5.1.17). Catalysed by cob(I)alamin adenosyltransferase: 4412665_01392; cob(I)alamin adenosyltransferase: btuR_1, btuR_2.
- Deoxycytidine <=> dCMP. dCMP + H2O <=> Deoxycytidine + Orthophosphate (R01664, EC 3.1.3.5). Catalysed by 5'-nucleotidase: yhcR; 5'-nucleotidase: nagD_1.
- (R)-S-Lactoylglutathione <=> (R)-Lactate. (R)-S-Lactoylglutathione + H2O <=> Glutathione + (R)-Lactate (R01736, EC 3.1.2.6). Catalysed by hydroxyacylglutathione hydrolase: 4412665_01341.
- O-Acetyl-L-homoserine <=> L-Homoserine. Acetyl-CoA + L-Homoserine <=> CoA + O-Acetyl-L-homoserine (R01776, EC 2.3.1.31). Catalysed by homoserine O-acetyltransferase/O-succinyltransferase: metX.
- O-Acetyl-L-homoserine <=> L-Homocysteine. O-Acetyl-L-homoserine + Thiosulfate + Thioredoxin + H+ <=> L-Homocysteine + Sulfite + Thioredoxin disulfide + Acetate (R02026). Catalysed by O-acetylhomoserine (thiol)-lyase: metZ.
- N-Methylhistamine <=> Methylimidazole acetaldehyde. N-Methylhistamine + H2O + Oxygen <=> Methylimidazole acetaldehyde + Ammonia + Hydrogen peroxide (R04674, EC 1.4.3.4). Catalysed by monoamine oxidase: puo.
- Mannitol <=> D-Mannitol 1-phosphate. D-Mannitol 1-phosphate + H2O <=> Mannitol + Orthophosphate (R02167, EC 3.1.3.22). Catalysed by mannitol-1-/sugar-/sorbitol-6-phosphatase: yfbT_1 (4412665_00576), yfbT_2 (4412665_01198).
- Nicotinamide-beta-riboside <=> Nicotinamide. Nicotinamide-beta-riboside + Orthophosphate <=> Nicotinamide + alpha-D-Ribose 1-phosphate (R02294, EC 2.4.2.1). Catalysed by purine-nucleoside phosphorylase: punA; purine-nucleoside phosphorylase: deoD.
- Nicotinamide-beta-riboside <=> Nicotinamide D-ribonucleotide. Nicotinamide D-ribonucleotide + H2O <=> Nicotinamide-beta-riboside + Orthophosphate (R02323, EC 3.1.3.5). Catalysed by 5'-nucleotidase: yhcR; 5'-nucleotidase: nagD_1.
- Nicotinamide D-ribonucleotide <=> NAD+. NAD+ + H2O <=> AMP + Nicotinamide D-ribonucleotide (R00103, EC 3.6.1.22). Catalysed by NAD+ diphosphatase: nudC.
- Nicotinamide D-ribonucleotide <=> NAD+. ATP + Nicotinamide D-ribonucleotide <=> Diphosphate + NAD+ (R00137, EC 2.7.7.18). Catalysed by nicotinate-nucleotide adenylyltransferase: nadD.
- Nicotinamide D-ribonucleotide <=> Nicotinate D-ribonucleotide. Nicotinamide D-ribonucleotide + H2O <=> Nicotinate D-ribonucleotide + Ammonia (R02322, EC 3.5.1.42). Catalysed by nicotinamide-nucleotide amidase: 4412665_01203.
- Deoxycytidine <=> Deoxyuridine. Deoxycytidine + H2O <=> Deoxyuridine + Ammonia (R02485, EC 3.5.4.5). Catalysed by cytidine deaminase: cdd.
- Deoxyuridine <=> dUMP. ATP + Deoxyuridine <=> ADP + dUMP (R02099, EC 2.7.1.21). Catalysed by thymidine kinase: tdk.
- Deoxyuridine <=> dUMP. dUMP + H2O <=> Deoxyuridine + Orthophosphate (R02102, EC 3.1.3.5). Catalysed by 5'-nucleotidase: yhcR; 5'-nucleotidase: nagD_1.
- Deoxyuridine <=> Uracil. Deoxyuridine + Orthophosphate <=> Uracil + 2-Deoxy-D-ribose 1-phosphate (R02484, EC 2.4.2.4, 2.4.2.1). Catalysed by thymidine phosphorylase: pdp; purine-nucleoside phosphorylase: punA; purine-nucleoside phosphorylase: deoD.
- beta-D-Fructose 6-phosphate <=> alpha-D-Glucose 6-phosphate. alpha-D-Glucose 6-phosphate <=> beta-D-Fructose 6-phosphate (R02740, EC 5.3.1.9). Catalysed by glucose-6-phosphate isomerase: pgi.
- 2-Deoxy-D-ribose 5-phosphate <=> D-Glyceraldehyde 3-phosphate. 2-Deoxy-D-ribose 5-phosphate <=> D-Glyceraldehyde 3-phosphate + Acetaldehyde (R01066, EC 4.1.2.4). Catalysed by deoxyribose-phosphate aldolase: deoC1 (4412665_00479), deoC (4412665_00664).
- 2-Deoxy-D-ribose 5-phosphate <=> Deoxyribose. 2-Deoxy-D-ribose 5-phosphate + ADP <=> Deoxyribose + ATP (R02750, EC 2.7.1.15, 2.7.1.229). Catalysed by ribokinase: rbsK.
- UDP-N-acetylmuramoyl-L-alanine <=> UDP-N-acetylmuramoyl-L-alanyl-D-glutamate. ATP + UDP-N-acetylmuramoyl-L-alanine + D-Glutamate <=> ADP + Orthophosphate + UDP-N-acetylmuramoyl-L-alanyl-D-glutamate (R02783, EC 6.3.2.9). Catalysed by UDP-N-acetylmuramoylalanine--D-glutamate ligase: murD (4412665_01778).
- UDP-N-acetylmuramoyl-L-alanyl-gamma-D-glutamyl-L-lysine <=> UDPMurNAc(oyl-L-Ala-D-gamma-Glu-L-Lys-D-Ala-D-Ala). ATP + UDP-N-acetylmuramoyl-L-alanyl-gamma-D-glutamyl-L-lysine + D-Alanyl-D-alanine <=> ADP + Orthophosphate + UDPMurNAc(oyl-L-Ala-D-gamma-Glu-L-Lys-D-Ala-D-Ala) (R04573, EC 6.3.2.10). Catalysed by UDP-N-acetylmuramoyl-tripeptide--D-alanyl-D-alanine ligase: murF.
- UDPMurNAc(oyl-L-Ala-D-gamma-Glu-L-Lys-D-Ala-D-Ala) <=> MurAc(oyl-L-Ala-D-gamma-Glu-L-Lys-D-Ala-D-Ala)-diphospho-undecaprenol. UDPMurNAc(oyl-L-Ala-D-gamma-Glu-L-Lys-D-Ala-D-Ala) + di-trans,poly-cis-Undecaprenyl phosphate <=> UMP + MurAc(oyl-L-Ala-D-gamma-Glu-L-Lys-D-Ala-D-Ala)-diphospho-undecaprenol (R05629, EC 2.7.8.13). Catalysed by phospho-N-acetylmuramoyl-pentapeptide-transferase: mraY.
- MurAc(oyl-L-Ala-D-gamma-Glu-L-Lys-D-Ala-D-Ala)-diphospho-undecaprenol <=> Undecaprenyl-diphospho-N-acetylmuramoyl-(N-acetylglucosamine)-L-alanyl-gamma-D-glutamyl-L-lysyl-D-alanyl-D-alanine. MurAc(oyl-L-Ala-D-gamma-Glu-L-Lys-D-Ala-D-Ala)-diphospho-undecaprenol + UDP-N-acetyl-alpha-D-glucosamine <=> Undecaprenyl-diphospho-N-acetylmuramoyl-(N-acetylglucosamine)-L-alanyl-gamma-D-glutamyl-L-lysyl-D-alanyl-D-alanine + UDP (R05662, EC 2.4.1.227). Catalysed by UDP-N-acetylglucosamine--N-acetylmuramyl-(pentapeptide) pyrophosphoryl-undecaprenol N-acetylglucosamine transferase: murG.
- Undecaprenyl-diphospho-N-acetylmuramoyl-(N-acetylglucosamine)-L-alanyl-gamma-D-glutamyl-L-lysyl-D-alanyl-D-alanine <=> Undecaprenyl-diphospho-N-acetylmuramoyl-(N-acetylglucosamine)-L-alanyl-D-isoglutaminyl-L-lysyl-D-alanyl-D-alanine. ATP + Undecaprenyl-diphospho-N-acetylmuramoyl-(N-acetylglucosamine)-L-alanyl-gamma-D-glutamyl-L-lysyl-D-alanyl-D-alanine + Ammonia <=> ADP + Orthophosphate + Undecaprenyl-diphospho-N-acetylmuramoyl-(N-acetylglucosamine)-L-alanyl-D-isoglutaminyl-L-lysyl-D-alanyl-D-alanine (R05030, EC 6.3.5.13). Catalysed by lipid II isoglutaminyl synthase (glutamine-hydrolysing): cobQ_2 (4412665_01648); lipid II isoglutaminyl synthase (glutamine-hydrolysing): 4412665_01647.
- XTP <=> Xanthosine 5'-phosphate. XTP + H2O <=> Xanthosine 5'-phosphate + Diphosphate (R02720, EC 3.6.1.66). Catalysed by XTP/dITP diphosphohydrolase: rdgB.
- 5-Hydroxyindoleacetaldehyde <=> Serotonin. Serotonin + H2O + Oxygen <=> 5-Hydroxyindoleacetaldehyde + Ammonia + Hydrogen peroxide (R02908, EC 1.4.3.4). Catalysed by monoamine oxidase: puo.
- Pantetheine <=> Pantetheine 4'-phosphate. ATP + Pantetheine <=> ADP + Pantetheine 4'-phosphate (R02971, EC 2.7.1.33). Catalysed by type I pantothenate kinase: coaA.
- 3-Mercaptolactate <=> Mercaptopyruvate. 3-Mercaptolactate + NAD+ <=> Mercaptopyruvate + NADH + H+ (R03104, EC 1.1.1.27). Catalysed by L-lactate dehydrogenase: ldh, ldh2.
- UDP-N-acetylmuramoyl-L-alanine <=> UDP-N-acetylmuramate. ATP + UDP-N-acetylmuramate + L-Alanine <=> ADP + Orthophosphate + UDP-N-acetylmuramoyl-L-alanine (R03193, EC 6.3.2.8). Catalysed by UDP-N-acetylmuramate--alanine ligase: murC (4412665_01775).
- 2-Carboxy-2,5-dihydro-5-oxofuran-2-acetate <=> 3-Carboxy-cis,cis-muconate (R03307, EC 5.5.1.2). Catalysed by 3-carboxy-cis,cis-muconate cycloisomerase: pcaB (4412665_01657).
- 2',3'-Cyclic AMP <=> 3'-AMP. 2',3'-Cyclic AMP + H2O <=> 3'-AMP (R03537, EC 3.1.4.16). Catalysed by 2',3'-cyclic-nucleotide 2'-phosphodiesterase / 3'-nucleotidase: yfkN (4412665_00050).
- 3'-AMP <=> Adenosine. 3'-AMP + H2O <=> Adenosine + Orthophosphate (R01562, EC 3.1.3.6). Catalysed by 2',3'-cyclic-nucleotide 2'-phosphodiesterase / 3'-nucleotidase: yfkN.
- 2',3'-Cyclic UMP <=> 3'-UMP. 2',3'-Cyclic UMP + H2O <=> 3'-UMP (R03538, EC 3.1.4.16). Catalysed by 2',3'-cyclic-nucleotide 2'-phosphodiesterase / 3'-nucleotidase: yfkN.
- 3'-UMP <=> Uridine. 3'-UMP + H2O <=> Uridine + Orthophosphate (R01877, EC 3.1.3.6). Catalysed by 2',3'-cyclic-nucleotide 2'-phosphodiesterase / 3'-nucleotidase: yfkN.
- Carbamate <=> Carbamoyl phosphate. ATP + Carbamate <=> ADP + Carbamoyl phosphate (R01395, EC 2.7.2.2, 6.3.5.5). Catalysed by carbamate kinase: arcC1; carbamoyl-phosphate synthase large subunit: carB; carbamoyl-phosphate synthase small subunit: carA.
- D-Allose 6-phosphate <=> D-Allulose 6-phosphate (R09030, EC 5.3.1.6). Catalysed by ribose 5-phosphate isomerase B: rpiB.
- L-Selenocysteine <=> L-Alanine + Hydrogen selenide. L-Selenocysteine + Reduced acceptor <=> Hydrogen selenide + L-Alanine + Acceptor (R03599, EC 4.4.1.16). Catalysed by cysteine desulfurase / selenocysteine lyase: csd (4412665_01075).
- Glutaminyl-tRNA <=> L-Glutamine. ATP + L-Glutamine + tRNA(Gln) <=> AMP + Diphosphate + Glutaminyl-tRNA (R03652, EC 6.1.1.18). Catalysed by glutaminyl-tRNA synthetase: glnS (4412665_00049).
- Aminoacetone <=> Methylglyoxal. Aminoacetone + H2O + Oxygen <=> Methylglyoxal + Ammonia + Hydrogen peroxide (R02529, EC 1.4.3.4). Catalysed by monoamine oxidase: puo.
- Glutaminyl-tRNA <=> L-Glutamyl-tRNA(Gln). Glutaminyl-tRNA + L-Glutamate + Orthophosphate + ADP <=> L-Glutamyl-tRNA(Gln) + L-Glutamine + ATP + H2O (R03905, EC 6.3.5.7). Catalysed by aspartyl-tRNA(Asn)/glutamyl-tRNA(Gln) amidotransferase subunit A: gatA (4412665_01367); aspartyl-tRNA(Asn)/glutamyl-tRNA(Gln) amidotransferase subunit B: gatB_2 (4412665_01366); aspartyl-tRNA(Asn)/glutamyl-tRNA(Gln) amidotransferase subunit C: gatC (4412665_01368).
- 2',3'-Cyclic CMP <=> 3'-CMP. 2',3'-Cyclic CMP + H2O <=> 3'-CMP (R03929, EC 3.1.4.16). Catalysed by 2',3'-cyclic-nucleotide 2'-phosphodiesterase / 3'-nucleotidase: yfkN.
- 3'-CMP <=> Cytidine. 3'-CMP + H2O <=> Cytidine + Orthophosphate (R02370, EC 3.1.3.6). Catalysed by 2',3'-cyclic-nucleotide 2'-phosphodiesterase / 3'-nucleotidase: yfkN.
- Phenylpropanoate <=> cis-3-(Carboxy-ethyl)-3,5-cyclo-hexadiene-1,2-diol. Phenylpropanoate + Oxygen + NADH + H+ <=> cis-3-(Carboxy-ethyl)-3,5-cyclo-hexadiene-1,2-diol + NAD+ (R06782, EC 1.14.12.19). Catalysed by 3-phenylpropionate/trans-cinnamate dioxygenase ferredoxin component: ndoA.
- 5-Hydroxykynurenamine <=> 4,6-Dihydroxyquinoline. 5-Hydroxykynurenamine + H2O + Oxygen <=> 4,6-Dihydroxyquinoline + Ammonia + Hydrogen peroxide + H2O (R04908, EC 1.4.3.4). Catalysed by monoamine oxidase: puo.
- Selenohomocysteine <=> L-Selenomethionine. Selenohomocysteine + 5-Methyltetrahydropteroyltri-L-glutamate <=> L-Selenomethionine + Tetrahydropteroyltri-L-glutamate (R09365, EC 2.1.1.14). Catalysed by 5-methyltetrahydropteroyltriglutamate--homocysteine methyltransferase: xecA1.
- L-Selenomethionine <=> Selenomethionyl-tRNA(Met). ATP + L-Selenomethionine + tRNA(Met) <=> AMP + Diphosphate + Selenomethionyl-tRNA(Met) (R04773, EC 6.1.1.10). Catalysed by methionyl-tRNA synthetase: metG (4412665_01732).
- 2',3'-Cyclic GMP <=> Guanosine 3'-phosphate. 2',3'-Cyclic GMP + H2O <=> Guanosine 3'-phosphate (R05135, EC 3.1.4.16). Catalysed by 2',3'-cyclic-nucleotide 2'-phosphodiesterase / 3'-nucleotidase: yfkN.
- Guanosine 3'-phosphate <=> Guanosine. Guanosine 3'-phosphate + H2O <=> Guanosine + Orthophosphate (R02148, EC 3.1.3.6). Catalysed by 2',3'-cyclic-nucleotide 2'-phosphodiesterase / 3'-nucleotidase: yfkN.
- Cobalt-precorrin 3 <=> Cobalt-precorrin 4. Cobalt-precorrin 3 + S-Adenosyl-L-methionine <=> Cobalt-precorrin 4 + S-Adenosyl-L-homocysteine (R05809, EC 2.1.1.131). Catalysed by cobalt-precorrin 5A hydrolase / cobalt-factor III methyltransferase / precorrin-3B C17-methyltransferase: cbiH.
- (S)-2-Aminobutanoate <=> 2-Oxobutanoate. (S)-2-Aminobutanoate + 2-Oxoglutarate <=> 2-Oxobutanoate + L-Glutamate (R10991, EC 2.6.1.42). Catalysed by branched-chain amino acid aminotransferase: ilvE_2.
- Acyl-[acyl-carrier protein] + Malonyl-[acyl-carrier protein] <=> 3-Oxoacyl-[acyl-carrier protein] + CO2 + Acyl-carrier protein (R02768, EC 2.3.1.179). Catalysed by 3-oxoacyl-[acyl-carrier-protein] synthase II: fabF.

[Other genes on the map]
- atpB (4412665_01401): F-ATPase subunit 6 [K02108]
- atpF (4412665_01399): F-type ATPase subunit b [K02109]
- atpE (4412665_01400): Lipid-binding protein [K02110]
- atpA (4412665_01397): ATP synthase subunit alpha [K02111; EC 7.1.2.2, 7.2.2.1]
- atpD (4412665_01395): ATP synthase subunit beta [K02112; EC 7.1.2.2, 7.2.2.1]
- atpH (4412665_01398): F-type ATPase subunit delta [K02113]
- atpC (4412665_01394): F-ATPase epsilon subunit [K02114]
- atpG (4412665_01396): F-ATPase gamma subunit [K02115]
- nagB (4412665_00817): Glucosamine-6-phosphate deaminase [K02564; EC 3.5.99.6]
- ftsI (4412665_01782): Peptidoglycan synthase FtsI precursor [K03587; EC 3.4.16.4]
- pbpA (4412665_00583): Penicillin-binding protein A [K05364]
- dacC (4412665_00229): D-alanyl-D-alanine carboxypeptidase dacC precursor [K07259; EC 3.4.16.4, 3.4.21.-]

[Modules complete in this genome]
- Serine biosynthesis, glycerate-3P => serine (M00020)
- Cysteine biosynthesis, serine => cysteine (M00021)
- Histidine biosynthesis, PRPP => histidine (M00026)
- De novo purine biosynthesis, PRPP + glutamine => IMP (M00048)
- Adenine ribonucleotide biosynthesis, IMP => ADP,ATP (M00049)
- Guanine ribonucleotide biosynthesis, IMP => GDP,GTP (M00050)
- Pyrimidine ribonucleotide biosynthesis, UMP => UDP/UTP,CDP/CTP (M00052)
- beta-Oxidation, acyl-CoA synthesis (M00086)
- C1-unit interconversion, prokaryotes (M00140)
- NADH:quinone oxidoreductase, prokaryotes (M00144)
- Citrate cycle, first carbon oxidation, oxaloacetate => 2-oxoglutarate (M00010)
- Citrate cycle, second carbon oxidation, 2-oxoglutarate => oxaloacetate (M00011)
- Glycolysis, core module involving three-carbon compounds (M00002)
- PRPP biosynthesis, ribose-5P => PRPP (M00005)
- Glycolysis (Embden-Meyerhof pathway), glucose => pyruvate (M00001)
- NAD biosynthesis, aspartate => quinolinate => NAD (M00115)
- Citrate cycle (TCA cycle, Krebs cycle) (M00009)
- Proline biosynthesis, glutamate => proline (M00015)
- Threonine biosynthesis, aspartate => homoserine => threonine (M00018)
- Coenzyme A biosynthesis, pantothenate => CoA (M00120)
- Biotin biosynthesis, pimeloyl-ACP/CoA => biotin (M00123)
- UDP-Glc biosynthesis, Glc => UDP-Glc (M00549)
- Glycine cleavage system (M00621)
- F-type ATPase, prokaryotes and chloroplasts (M00157)
- Biotin biosynthesis, BioW pathway, pimelate => pimeloyl-CoA => biotin (M00577)
- Pyruvate oxidation, pyruvate => acetyl-CoA (M00307)
- Arginine biosynthesis, ornithine => arginine (M00844)
- Glycogen degradation, glycogen => glucose-6P (M00855)
- Lipoic acid biosynthesis, plants and bacteria, octanoyl-ACP => dihydrolipoyl-E2/H (M00881)
- UDP-GlcNAc biosynthesis, prokaryotes, Fru-6P => UDP-GlcNAc (M00909)
- Pyridoxal phosphate biosynthesis, R5P + glyceraldehyde-3P + glutamine => pyridoxal-P (M00916)
- Thiamine salvage pathway, HMP/HET => TMP (M00899)
- UDP-MurNAc biosynthesis, Fru-6P => UDP-MurNAc (M00995)
- GDP-Man biosynthesis, Fru-6P => GDP-Man (M01000)

[Related pathways]
- Glycolysis / Gluconeogenesis; Citrate cycle (TCA cycle); Pentose phosphate pathway; Pentose and glucuronate interconversions; Fructose and mannose metabolism; Galactose metabolism; Ascorbate and aldarate metabolism; Fatty acid biosynthesis; Ubiquinone and other terpenoid-quinone biosynthesis; Oxidative phosphorylation; Arginine biosynthesis; Purine metabolism; Pyrimidine metabolism; Alanine, aspartate and glutamate metabolism; Glycine, serine and threonine metabolism; Monobactam biosynthesis; Cysteine and methionine metabolism; Valine, leucine and isoleucine degradation; Valine, leucine and isoleucine biosynthesis; Lysine biosynthesis; Lysine degradation; Arginine and proline metabolism; Carbapenem biosynthesis; Histidine metabolism; Tyrosine metabolism; Phenylalanine metabolism; Tryptophan metabolism; Phenylalanine, tyrosine and tryptophan biosynthesis; Selenocompound metabolism; Cyanoamino acid metabolism; D-Amino acid metabolism; Glutathione metabolism; Starch and sucrose metabolism; Other types of O-glycan biosynthesis; Mannose type O-glycan biosynthesis; Amino sugar and nucleotide sugar metabolism; Streptomycin biosynthesis; O-Antigen nucleotide sugar biosynthesis; O-Antigen repeat unit biosynthesis; Exopolysaccharide biosynthesis; Peptidoglycan biosynthesis; Teichoic acid biosynthesis; Glycerolipid metabolism; Glycerophospholipid metabolism; Pyruvate metabolism; Glyoxylate and dicarboxylate metabolism; Propanoate metabolism; Styrene degradation; Butanoate metabolism; One carbon pool by folate; Methane metabolism; Carbon fixation by Calvin cycle; Other carbon fixation pathways; Thiamine metabolism; Riboflavin metabolism; Vitamin B6 metabolism; Nicotinate and nicotinamide metabolism; Pantothenate and CoA biosynthesis; Biotin metabolism; Lipoic acid metabolism; Folate biosynthesis; Porphyrin metabolism; Terpenoid backbone biosynthesis; Nitrogen metabolism; Sulfur metabolism
